One subsystem of AGORA2 Ruminococcaceae nov ERR2230068, a genome-scale metabolic model of Ruminococcaceae nov ERR2230068, version 2.01: 5 reactions and 4 genes.

1. N-acetylglutamate synthase, EC 2.3.1.1
   Acetyl-CoA + L-glutamate => N-acetyl-L-glutamate(2-) + CoA + H+  (cytosol)
   Genes: ERR2230068.contigs.RAST.CDS.1054
   MetaNetX MNXR30582

2. N-acetyl-g-glutamyl-phosphate reductase, EC 1.2.1.38
   2-acetamido-5-oxopentanoate + NADP+ + phosphate <=> N-acetyl-L-gamma-glutamyl phosphate(3-) + H+ + NADPH  (cytosol)
   Genes: ERR2230068.contigs.RAST.CDS.1055
   MetaNetX MNXR571

3. L-Glutamate 5-Semialdehyde Dehydratase (Spontaneous)
   L-Glutamate 5-semialdehyde => 1-Pyrroline-5-carboxylate + H2O + H+  (cytosol)
   Rhea 28237; KEGG R03314; MetaNetX MNXR99897

4. ornithine carbamoyltransferase, EC 2.1.3.3
   Carbamoyl phosphate + Ornithine <=> L-citrulline + H+ + phosphate  (cytosol)
   Genes: ERR2230068.contigs.RAST.CDS.1051
   MetaNetX MNXR51003

5. Spermidine Synthase, EC 2.5.1.16
   S-Adenosylmethioninamine + Putrescine => 5-Methylthioadenosine + H+ + Spermidine  (cytosol)
   Genes: ERR2230068.contigs.RAST.CDS.3218
   KEGG R01920; MetaNetX MNXR95860

Genes: ERR2230068.contigs.RAST.CDS.1054, ERR2230068.contigs.RAST.CDS.1055, ERR2230068.contigs.RAST.CDS.1051, ERR2230068.contigs.RAST.CDS.3218

Subsystem: Urea cycle